A KEGG organism pathway
Organism: Streptococcus pyogenes M1 476 (serotype M1) (Prokaryotes > Bacteria > Bacilli > Streptococcus)
Derived from the reference map by orthology, which does not show that the pathway is active here.
Only part of this genome's gene assignments is listed here.

## Reactions
- Glycine <=> L-Serine. 5,10-Methylenetetrahydrofolate + Glycine + H2O <=> Tetrahydrofolate + L-Serine (R00945, EC 2.1.2.1). Catalysed by glycine hydroxymethyltransferase: glyA (M1GAS476_0924).
- L-Serine => Pyruvate. L-Serine <=> Pyruvate + Ammonia (R00220, EC 4.3.1.17). Catalysed by L-serine dehydratase: sdhB (M1GAS476_1890), sdhA (M1GAS476_1891).
- Dihydrolipoylprotein => Lipoylprotein. Dihydrolipoylprotein + NAD+ <=> Lipoylprotein + NADH + H+ (R03815, EC 1.8.1.4). Catalysed by dihydrolipoyl dehydrogenase: acoL (M1GAS476_0818).
- L-Allothreonine => L-2-Amino-3-oxobutanoic acid. L-Allothreonine + NADP+ <=> L-2-Amino-3-oxobutanoic acid + NADPH + H+ (R10851, EC 1.1.1.381). Catalysed by 3-hydroxy acid dehydrogenase / malonic semialdehyde reductase: M1GAS476_0910.
- D-Glycerate => 2-Phospho-D-glycerate. D-Glycerate + ATP <=> 2-Phospho-D-glycerate + ADP (R08572, EC 2.7.1.165). Catalysed by glycerate 2-kinase: M1GAS476_0314.
- 2-Phospho-D-glycerate <=> 3-Phospho-D-glycerate (R01518, EC 5.4.2.11). Catalysed by 2,3-bisphosphoglycerate-dependent phosphoglycerate mutase: gpmA (M1GAS476_1226).

This pathway is Glycine, serine and threonine metabolism - Streptococcus pyogenes M1 476 (serotype M1).
KEGG pathway spym00260
Class: Metabolism > Amino acid metabolism

Serine is derived from 3-phospho-D-glycerate, an intermediate of glycolysis, and glycine is derived from serine. Threonine is an essential amino acid, which animals cannot synthesize. In bacteria and plants, threonine is derived from aspartate.
